melibiose degradation in an organism or community that the file does not name
Subsystem of R_intestinalis_L182 (cumbof/muODE), a genome-scale metabolic model of an organism or community that the file does not name. It holds 31 reactions and 4 genes.

1. Galactosylglycerol galactohydrolase, EC 3.2.1.22
   H2O + Galactosylglycerol => Glycerol + Galactose  (cytosol)
   Genes: LR027880_1_1062 or LR027880_1_1539 or LR027880_1_3900 or LR027880_1_3923

2. 3-O-alpha-D-Galactosyl-1D-myo-inositol galactohydrolase, EC 3.2.1.22
   H2O + Galactinol => Galactose + L-Inositol  (cytosol)
   Genes: LR027880_1_1062 or LR027880_1_1539 or LR027880_1_3900 or LR027880_1_3923

3. Epimelibiose galactohydrolase, EC 3.2.1.22
   H2O + Epimelibiose => Galactose + D-Mannose  (cytosol)
   Genes: LR027880_1_1062 or LR027880_1_1539 or LR027880_1_3900 or LR027880_1_3923

4. Melibiitol galactohydrolase, EC 3.2.1.22
   H2O + Melibiitol => Galactose + Sorbitol  (cytosol)
   Genes: LR027880_1_1062 or LR027880_1_1539 or LR027880_1_3900 or LR027880_1_3923

5. D-Galactosyl-D-galactosyl-D-glucosyl-N-acylsphingosine, EC 3.2.1.22
   H2O + D-Galactosyl-D-galactosyl-D-glucosyl-N-acylsphingosine => Galactose + LacCer  (cytosol)
   Genes: LR027880_1_1062 or LR027880_1_1539 or LR027880_1_3900 or LR027880_1_3923

6. a-galactosidase (stachyose), EC 3.2.1.22
   H2O + Stachyose => Galactose + Melitose  (cytosol)
   Genes: LR027880_1_1062 or LR027880_1_1539 or LR027880_1_3900 or LR027880_1_3923

7. Raffinose galactohydrolase, EC 3.2.1.22
   H2O + Melitose => Sucrose + Galactose  (cytosol)
   Genes: LR027880_1_1062 or LR027880_1_1539 or LR027880_1_3900 or LR027880_1_3923

8. Raffinose galactohydrolase, EC 3.2.1.22
   H2O + Melitose => Sucrose + beta D-Galactose  (cytosol)
   Genes: LR027880_1_1062 or LR027880_1_1539 or LR027880_1_3900 or LR027880_1_3923

9. Raffinose galactohydrolase, EC 3.2.1.22
   H2O + Melitose => Sucrose + alpha-D-Galactose  (cytosol)
   Genes: LR027880_1_1062 or LR027880_1_1539 or LR027880_1_3900 or LR027880_1_3923

10. alpha-galactosidase, putative / melibiase, putative / alpha-D-galactoside galactohydrolase, putative, EC 3.2.1.22
   H2O + Digalactosylceramide <=> Galactose + Cerebroside  (cytosol)
   Genes: LR027880_1_1062 or LR027880_1_1539 or LR027880_1_3900 or LR027880_1_3923

11. alpha-galactosidase, putative / melibiase, putative / alpha-D-galactoside galactohydrolase, putative, EC 3.2.1.22
   H2O + DGDG <=> Galactose + MGDG  (cytosol)
   Genes: LR027880_1_1062 or LR027880_1_1539 or LR027880_1_3900 or LR027880_1_3923

12. rxn03838, EC 3.2.1.22
   H2O + Manninotriose => Galactose + Melibiose  (cytosol)
   Genes: LR027880_1_1062 or LR027880_1_1539 or LR027880_1_3900 or LR027880_1_3923

13. melibiose galactohydrolase, EC 3.2.1.22
   H2O + Melibiose => D-Glucose + Galactose  (cytosol)
   Genes: LR027880_1_1062 or LR027880_1_1539 or LR027880_1_3900 or LR027880_1_3923

14. alpha-D-galactosidase, EC 3.2.1.22
   H2O + Melibiose => beta-D-Glucose + alpha-D-Galactose  (cytosol)
   Genes: LR027880_1_1062 or LR027880_1_1539 or LR027880_1_3900 or LR027880_1_3923

15. melibiose galactohydrolase, EC 3.2.1.22
   H2O + Melibiose => ALPHA-D-GLUCOSE + alpha-D-Galactose  (cytosol)
   Genes: LR027880_1_1062 or LR027880_1_1539 or LR027880_1_3900 or LR027880_1_3923

16. Digalactosylceramide galactohydrolase, EC 3.2.1.22
   H2O + Digalactosylceramide => Galactose + Cerebroside  (cytosol)
   Genes: LR027880_1_1062 or LR027880_1_1539 or LR027880_1_3900 or LR027880_1_3923

17. Digalactosyl-diacylglycerol galactohydrolase, EC 3.2.1.22
   H2O + DGDG => Galactose + MGDG  (cytosol)
   Genes: LR027880_1_1062 or LR027880_1_1539 or LR027880_1_3900 or LR027880_1_3923

18. Galactosylglycerol galactohydrolase, EC 3.2.1.22
   H2O + Galactosylglycerol => Glycerol + beta D-Galactose  (cytosol)
   Genes: LR027880_1_1062 or LR027880_1_1539 or LR027880_1_3900 or LR027880_1_3923

19. Galactosylglycerol galactohydrolase, EC 3.2.1.22
   H2O + Galactosylglycerol => Glycerol + alpha-D-Galactose  (cytosol)
   Genes: LR027880_1_1062 or LR027880_1_1539 or LR027880_1_3900 or LR027880_1_3923

20. 1-alpha-D-Galactosyl-myo-inositol galactohydrolase, EC 3.2.1.22
   H2O + Galactinol => L-Inositol + beta D-Galactose  (cytosol)
   Genes: LR027880_1_1062 or LR027880_1_1539 or LR027880_1_3900 or LR027880_1_3923

21. 1-alpha-D-Galactosyl-myo-inositol galactohydrolase, EC 3.2.1.22
   H2O + Galactinol => L-Inositol + alpha-D-Galactose  (cytosol)
   Genes: LR027880_1_1062 or LR027880_1_1539 or LR027880_1_3900 or LR027880_1_3923

22. Epimelibiose galactohydrolase, EC 3.2.1.22
   H2O + Epimelibiose => alpha-D-Galactose + ALPHA-D-MANNOSE  (cytosol)
   Genes: LR027880_1_1062 or LR027880_1_1539 or LR027880_1_3900 or LR027880_1_3923

23. Melibiitol galactohydrolase, EC 3.2.1.22
   H2O + Melibiitol => Sorbitol + beta D-Galactose  (cytosol)
   Genes: LR027880_1_1062 or LR027880_1_1539 or LR027880_1_3900 or LR027880_1_3923

24. Melibiitol galactohydrolase, EC 3.2.1.22
   H2O + Melibiitol => Sorbitol + alpha-D-Galactose  (cytosol)
   Genes: LR027880_1_1062 or LR027880_1_1539 or LR027880_1_3900 or LR027880_1_3923

25. R03634, EC 3.2.1.22
   H2O + Stachyose => Melitose + beta D-Galactose  (cytosol)
   Genes: LR027880_1_1062 or LR027880_1_1539 or LR027880_1_3900 or LR027880_1_3923

26. R03634, EC 3.2.1.22
   H2O + Stachyose => Melitose + alpha-D-Galactose  (cytosol)
   Genes: LR027880_1_1062 or LR027880_1_1539 or LR027880_1_3900 or LR027880_1_3923

27. Digalactosylceramide galactohydrolase, EC 3.2.1.22
   H2O + Digalactosylceramide => beta D-Galactose + Cerebroside  (cytosol)
   Genes: LR027880_1_1062 or LR027880_1_1539 or LR027880_1_3900 or LR027880_1_3923

28. Digalactosylceramide galactohydrolase, EC 3.2.1.22
   H2O + Digalactosylceramide => Cerebroside + alpha-D-Galactose  (cytosol)
   Genes: LR027880_1_1062 or LR027880_1_1539 or LR027880_1_3900 or LR027880_1_3923

29. Digalactosyl-diacylglycerol galactohydrolase, EC 3.2.1.22
   H2O + 2,3-Di-O-acyl-1-O-(6-O-alpha-D-galactosyl-beta-D-galactosyl)-D- glycerol => beta D-Galactose + MGDG  (cytosol)
   Genes: LR027880_1_1062 or LR027880_1_1539 or LR027880_1_3900 or LR027880_1_3923

30. Digalactosyl-diacylglycerol galactohydrolase, EC 3.2.1.22
   H2O + 2,3-Di-O-acyl-1-O-(6-O-alpha-D-galactosyl-beta-D-galactosyl)-D- glycerol => MGDG + alpha-D-Galactose  (cytosol)
   Genes: LR027880_1_1062 or LR027880_1_1539 or LR027880_1_3900 or LR027880_1_3923

31. R05549, EC 3.2.1.22
   H2O + Manninotriose => Melibiose + alpha-D-Galactose  (cytosol)
   Genes: LR027880_1_1062 or LR027880_1_1539 or LR027880_1_3900 or LR027880_1_3923